A KEGG organism pathway
Organism: Diaphorobacter sp. HDW4A (Prokaryotes > Bacteria > Betaproteobacteria > Diaphorobacter)
The steps and any description are KEGG's general ones. This genome's genes are matched to them by orthology.

## Reaction sequence 1
Step 1: Catechol => 2-Hydroxymuconate semialdehyde. Catechol + Oxygen <=> 2-Hydroxymuconate semialdehyde (R00816, EC 1.13.11.2). Catalysed by catechol 2,3-dioxygenase: G7047_01695.
Step 2: 2-Hydroxymuconate semialdehyde => 2-Hydroxymuconate. 2-Hydroxymuconate semialdehyde + NAD+ + H2O <=> 2-Hydroxymuconate + NADH + H+ (R02762, EC 1.2.1.85). Catalysed by aminomuconate-semialdehyde/2-hydroxymuconate-6-semialdehyde dehydrogenase: G7047_01680, G7047_06960.
Step 3: 2-Hydroxymuconate <=> gamma-Oxalocrotonate (R03966, EC 5.3.2.6). Catalysed by 4-oxalocrotonate tautomerase: G7047_01655, G7047_21130, G7047_23645.
Step 4: gamma-Oxalocrotonate => 2-Hydroxy-2,4-pentadienoate. gamma-Oxalocrotonate <=> 2-Hydroxy-2,4-pentadienoate + CO2 (R02602, EC 4.1.1.77). Catalysed by 2-oxo-3-hexenedioate decarboxylase: dmpH (G7047_01665), G7047_06945.
* Alternative to steps 2-4: 2-Hydroxymuconate semialdehyde => 2-Hydroxy-2,4-pentadienoate. 2-Hydroxy-2,4-pentadienoate + Formate <=> 2-Hydroxymuconate semialdehyde + H2O (R02604, EC 3.7.1.9). Catalysed by 2-hydroxymuconate-semialdehyde hydrolase: G7047_01675.
Step 5: 2-Hydroxy-2,4-pentadienoate => 4-Hydroxy-2-oxopentanoate. 2-Hydroxy-2,4-pentadienoate + H2O <=> 4-Hydroxy-2-oxopentanoate (R02601, EC 4.2.1.80). Catalysed by 2-keto-4-pentenoate hydratase: mhpD (G7047_03380), mhpD (G7047_06710), G7047_06950, G7047_12130, G7047_24325; 2-oxopent-4-enoate/cis-2-oxohex-4-enoate hydratase: dmpE (G7047_01670), G7047_09705.
Step 6: 4-Hydroxy-2-oxopentanoate => Pyruvate + Acetaldehyde. Acetaldehyde + Pyruvate <=> 4-Hydroxy-2-oxopentanoate (R00750, EC 4.1.3.39). Catalysed by 4-hydroxy 2-oxovalerate aldolase: dmpG (G7047_22420); 4-hydroxy-2-oxovalerate/4-hydroxy-2-oxohexanoate aldolase: dmpG (G7047_09695).
Step 7: Acetaldehyde => Acetyl-CoA. Acetaldehyde + CoA + NAD+ <=> Acetyl-CoA + NADH + H+ (R00228, EC 1.2.1.10). Catalysed by acetaldehyde dehydrogenase: G7047_22425; acetaldehyde/propanal dehydrogenase: G7047_09700.
Step 8: New starting compound: 4-Methylcatechol => 2-Hydroxy-5-methyl-cis,cis-muconic semialdehyde. 4-Methylcatechol + Oxygen <=> 2-Hydroxy-5-methyl-cis,cis-muconic semialdehyde (R05295, EC 1.13.11.2). Catalysed by catechol 2,3-dioxygenase: G7047_01695.
Step 9: 2-Hydroxy-5-methyl-cis,cis-muconic semialdehyde => 2-Hydroxy-5-methyl-cis,cis-muconate. 2-Hydroxy-5-methyl-cis,cis-muconic semialdehyde + NAD+ + H2O <=> 2-Hydroxy-5-methyl-cis,cis-muconate + NADH + H+ (R05353, EC 1.2.1.85). Catalysed by aminomuconate-semialdehyde/2-hydroxymuconate-6-semialdehyde dehydrogenase: G7047_01680, G7047_06960.
Step 10: 2-Hydroxy-5-methyl-cis,cis-muconate <=> 2-Oxo-5-methyl-cis-muconate (R05389, EC 5.3.2.6). Catalysed by 4-oxalocrotonate tautomerase: G7047_01655, G7047_21130, G7047_23645.
Step 11: 2-Oxo-5-methyl-cis-muconate => 2-Hydroxy-cis-hex-2,4-dienoate. 2-Oxo-5-methyl-cis-muconate <=> 2-Hydroxy-cis-hex-2,4-dienoate + CO2 (R05374, EC 4.1.1.77). Catalysed by 2-oxo-3-hexenedioate decarboxylase: dmpH, G7047_06945.
* Alternative to steps 9-11: 2-Hydroxy-5-methyl-cis,cis-muconic semialdehyde => 2-Hydroxy-cis-hex-2,4-dienoate. 2-Hydroxy-5-methyl-cis,cis-muconic semialdehyde + H2O <=> Formate + 2-Hydroxy-cis-hex-2,4-dienoate (R05865, EC 3.7.1.9). Catalysed by 2-hydroxymuconate-semialdehyde hydrolase: G7047_01675.
Step 12: 2-Hydroxy-cis-hex-2,4-dienoate => 4-Hydroxy-2-oxohexanoic acid. 2-Hydroxy-cis-hex-2,4-dienoate + H2O <=> 4-Hydroxy-2-oxohexanoic acid (R05864, EC 4.2.1.132). Catalysed by 2-oxopent-4-enoate/cis-2-oxohex-4-enoate hydratase: dmpE, G7047_09705.
Step 13: 4-Hydroxy-2-oxohexanoic acid => Pyruvate + Propanal. Propanal + Pyruvate <=> 4-Hydroxy-2-oxohexanoic acid (R05298, EC 4.1.3.43). Catalysed by 4-hydroxy-2-oxovalerate/4-hydroxy-2-oxohexanoate aldolase: dmpG.
Step 14: Propanal => Propanoyl-CoA. Propanal + NAD+ + CoA <=> Propanoyl-CoA + NADH + H+ (R09097, EC 1.2.1.87). Catalysed by acetaldehyde/propanal dehydrogenase: G7047_09700.

## Reaction sequence 2 (genes listed for only part of it)
Step 1: trans-Cinnamate => cis-3-(3-Carboxyethenyl)-3,5-cyclohexadiene-1,2-diol. trans-Cinnamate + Oxygen + NADH + H+ <=> cis-3-(3-Carboxyethenyl)-3,5-cyclohexadiene-1,2-diol + NAD+ (R06783, EC 1.14.12.19). Catalysed by 3-phenylpropionate/trans-cinnamate dioxygenase ferredoxin reductase component: G7047_02080; 3-phenylpropionate/trans-cinnamate dioxygenase subunit alpha: G7047_02060; 3-phenylpropionate/trans-cinnamate dioxygenase subunit beta: G7047_02065; 3-phenylpropionate/trans-cinnamate dioxygenase ferredoxin component: G7047_02070, G7047_07045.
Step 2: cis-3-(3-Carboxyethenyl)-3,5-cyclohexadiene-1,2-diol => trans-2,3-Dihydroxycinnamate. cis-3-(3-Carboxyethenyl)-3,5-cyclohexadiene-1,2-diol + NAD+ <=> trans-2,3-Dihydroxycinnamate + NADH + H+ (R06785, EC 1.3.1.87). Catalysed by 2,3-dihydroxy-2,3-dihydrophenylpropionate dehydrogenase: hcaB (G7047_02075).
Step 3: From the substrate of step 1: trans-Cinnamate => trans-3-Hydroxycinnamate. Reaction R06781. No gene is listed for this step.
Step 4: trans-3-Hydroxycinnamate => trans-2,3-Dihydroxycinnamate. trans-3-Hydroxycinnamate + Oxygen + NADH + H+ <=> trans-2,3-Dihydroxycinnamate + H2O + NAD+ (R06787, EC 1.14.13.127). Catalysed by 3-(3-hydroxy-phenyl)propionate hydroxylase: G7047_03390, G7047_05500, G7047_05520, G7047_05535, G7047_06070, G7047_10645.
Step 5: trans-2,3-Dihydroxycinnamate => 2-Hydroxy-6-ketononatrienedioate. trans-2,3-Dihydroxycinnamate + Oxygen <=> 2-Hydroxy-6-ketononatrienedioate (R06788, EC 1.13.11.16). Catalysed by 2,3-dihydroxyphenylpropionate 1,2-dioxygenase: G7047_03385.
Step 6: 2-Hydroxy-6-ketononatrienedioate => 2-Hydroxy-2,4-pentadienoate. 2-Hydroxy-6-ketononatrienedioate + H2O <=> 2-Hydroxy-2,4-pentadienoate + Fumarate (R06789, EC 3.7.1.14). Catalysed by 2-hydroxy-6-oxonona-2,4-dienedioate hydrolase: G7047_03370, G7047_06675.
Step 7: 2-Hydroxy-2,4-pentadienoate => 4-Hydroxy-2-oxopentanoate. Reaction R02601 (mhpD, G7047_06950, G7047_12130, G7047_24325, dmpE, G7047_09705), as in step 5 of reaction sequence 1.
Step 8: 4-Hydroxy-2-oxopentanoate => Acetaldehyde. Reaction R00750 (dmpG), as in step 6 of reaction sequence 1.
Step 9: Acetaldehyde => Acetyl-CoA. Reaction R00228 (G7047_22425, G7047_09700), as in step 7 of reaction sequence 1.

## Reaction sequence 3
Step 1: Benzoate => (1R,6S)-1,6-Dihydroxycyclohexa-2,4-diene-1-carboxylate. Benzoate + NADH + H+ + Oxygen <=> (1R,6S)-1,6-Dihydroxycyclohexa-2,4-diene-1-carboxylate + NAD+ (R05621, EC 1.14.12.10). Catalysed by benzoate/toluate 1,2-dioxygenase subunit alpha: G7047_12835; benzoate/toluate 1,2-dioxygenase subunit beta: benB (G7047_12830); benzoate/toluate 1,2-dioxygenase reductase component: G7047_12825.
Step 2: (1R,6S)-1,6-Dihydroxycyclohexa-2,4-diene-1-carboxylate => Catechol. (1R,6S)-1,6-Dihydroxycyclohexa-2,4-diene-1-carboxylate + NAD+ <=> Catechol + NADH + CO2 + H+ (R00813, EC 1.3.1.25). Catalysed by dihydroxycyclohexadiene carboxylate dehydrogenase: G7047_12820.
Step 3: New starting compound: Toluate => cis-1,2-Dihydroxy-4-methylcyclohexa-3,5-diene-1-carboxylate. Toluate + Oxygen + NADH + H+ <=> cis-1,2-Dihydroxy-4-methylcyclohexa-3,5-diene-1-carboxylate + NAD+ (R05290, EC 1.14.12.-). Catalysed by benzoate/toluate 1,2-dioxygenase subunit alpha: G7047_12835; benzoate/toluate 1,2-dioxygenase subunit beta: benB; benzoate/toluate 1,2-dioxygenase reductase component: G7047_12825.
Step 4: cis-1,2-Dihydroxy-4-methylcyclohexa-3,5-diene-1-carboxylate => 4-Methylcatechol. cis-1,2-Dihydroxy-4-methylcyclohexa-3,5-diene-1-carboxylate + NAD+ <=> 4-Methylcatechol + CO2 + NADH + H+ (R05292, EC 1.3.1.67). Catalysed by dihydroxycyclohexadiene carboxylate dehydrogenase: G7047_12820.
Step 5: New starting compound: o-Toluate => 1,2-Dihydroxy-6-methylcyclohexa-3,5-dienecarboxylate. o-Toluate + Oxygen + NADH + H+ <=> 1,2-Dihydroxy-6-methylcyclohexa-3,5-dienecarboxylate + NAD+ (R05428, EC 1.14.12.-). Catalysed by benzoate/toluate 1,2-dioxygenase subunit alpha: G7047_12835; benzoate/toluate 1,2-dioxygenase subunit beta: benB; benzoate/toluate 1,2-dioxygenase reductase component: G7047_12825.
Step 6: 1,2-Dihydroxy-6-methylcyclohexa-3,5-dienecarboxylate => 2,3-Dihydroxytoluene. 1,2-Dihydroxy-6-methylcyclohexa-3,5-dienecarboxylate + NAD+ <=> 2,3-Dihydroxytoluene + NADH + CO2 + H+ (R05314, EC 1.3.1.68). Catalysed by dihydroxycyclohexadiene carboxylate dehydrogenase: G7047_12820.
Step 7: New starting compound: m-Methylbenzoate => 1,6-Dihydroxy-5-methylcyclohexa-2,4-dienecarboxylate. m-Methylbenzoate + NADH + Oxygen + H+ <=> 1,6-Dihydroxy-5-methylcyclohexa-2,4-dienecarboxylate + NAD+ (R05665, EC 1.14.12.-). Catalysed by benzoate/toluate 1,2-dioxygenase subunit alpha: G7047_12835; benzoate/toluate 1,2-dioxygenase subunit beta: benB; benzoate/toluate 1,2-dioxygenase reductase component: G7047_12825.
Step 8: 1,6-Dihydroxy-5-methylcyclohexa-2,4-dienecarboxylate => 2,3-Dihydroxytoluene. 1,6-Dihydroxy-5-methylcyclohexa-2,4-dienecarboxylate + NAD+ <=> 2,3-Dihydroxytoluene + CO2 + NADH + H+ (R05309, EC 1.3.1.-). Catalysed by dihydroxycyclohexadiene carboxylate dehydrogenase: G7047_12820.

## Reaction sequence 4
Step 1: Catechol => cis,cis-Muconate. Catechol + Oxygen <=> cis,cis-Muconate (R00817, EC 1.13.11.1). Catalysed by catechol 1,2-dioxygenase: catA (G7047_12840), catA (G7047_13375).
Step 2: cis,cis-Muconate <=> (S)-5-Oxo-2,5-dihydrofuran-2-acetate (R06989, EC 5.5.1.1). Catalysed by muconate cycloisomerase: G7047_12845, G7047_24370.
Step 3: (S)-5-Oxo-2,5-dihydrofuran-2-acetate <=> 2-Oxo-2,3-dihydrofuran-5-acetate (R06990, EC 5.3.3.4). Catalysed by muconolactone D-isomerase: catC (G7047_28650).
Step 4: 2-Oxo-2,3-dihydrofuran-5-acetate => 3-Oxoadipate. 2-Oxo-2,3-dihydrofuran-5-acetate + H2O <=> 3-Oxoadipate (R02991, EC 3.1.1.24). Catalysed by 3-oxoadipate enol-lactonase: pcaD (G7047_28625).

## Reaction sequence 5
Step 1: Benzene => Phenol. Benzene + Oxygen + NADH + H+ <=> Phenol + NAD+ + H2O (R10042, EC 1.14.13.244). Catalysed by phenol/toluene 2-monooxygenase (NADH) P3/A3: G7047_01715; phenol/toluene 2-monooxygenase (NADH) P1/A1: G7047_01725; phenol/toluene 2-monooxygenase (NADH) P2/A2: G7047_01720; phenol/toluene 2-monooxygenase (NADH) P4/A4: G7047_01710; phenol/toluene 2-monooxygenase (NADH) P5/A5: G7047_01705; phenol/toluene 2-monooxygenase (NADH) P0/A0: G7047_01730.
Step 2: Phenol => Catechol. Phenol + Oxygen + NADH + H+ <=> Catechol + NAD+ + H2O (R10043, EC 1.14.13.244). Catalysed by phenol/toluene 2-monooxygenase (NADH) P3/A3: G7047_01715; phenol/toluene 2-monooxygenase (NADH) P1/A1: G7047_01725; phenol/toluene 2-monooxygenase (NADH) P2/A2: G7047_01720; phenol/toluene 2-monooxygenase (NADH) P4/A4: G7047_01710; phenol/toluene 2-monooxygenase (NADH) P5/A5: G7047_01705; phenol/toluene 2-monooxygenase (NADH) P0/A0: G7047_01730.

## Reaction sequence 6 (genes listed for only part of it)
Step 1: 3,4-Dihydroxyphenylacetate => 2-Hydroxy-5-carboxymethylmuconate semialdehyde. Reaction R03303. No gene is listed for this step.
Step 2: 2-Hydroxy-5-carboxymethylmuconate semialdehyde => 5-Carboxymethyl-2-hydroxymuconate. 2-Hydroxy-5-carboxymethylmuconate semialdehyde + NAD+ + H2O <=> 5-Carboxymethyl-2-hydroxymuconate + NADH + H+ (R04418, EC 1.1.1.312, 1.2.1.60). Catalysed by 5-carboxymethyl-2-hydroxymuconic-semialdehyde dehydrogenase: hpaE (G7047_25005); 2-hydroxy-4-carboxymuconate semialdehyde hemiacetal dehydrogenase: G7047_27845.
Step 3: 5-Carboxymethyl-2-hydroxymuconate <=> 5-Carboxy-2-oxohept-3-enedioate (R04379, EC 5.3.3.10). Catalysed by 5-carboxymethyl-2-hydroxymuconate isomerase: G7047_24990, G7047_29095.
Step 4: 5-Carboxy-2-oxohept-3-enedioate => 2-Hydroxyhepta-2,4-dienedioate. 5-Carboxy-2-oxohept-3-enedioate <=> 2-Hydroxyhepta-2,4-dienedioate + CO2 (R04380, EC 4.1.1.68). Catalysed by 5-oxopent-3-ene-1,2,5-tricarboxylate decarboxylase / 2-hydroxyhepta-2,4-diene-1,7-dioate isomerase: G7047_25010, G7047_25015.
Step 5: 2-Hydroxyhepta-2,4-dienedioate => 2-Oxohept-3-enedioate. 2-Oxohept-3-enedioate <=> 2-Hydroxyhepta-2,4-dienedioate (R04134, EC 5.3.3.-). Catalysed by 5-oxopent-3-ene-1,2,5-tricarboxylate decarboxylase / 2-hydroxyhepta-2,4-diene-1,7-dioate isomerase: G7047_25010, G7047_25015.

## Further reactions
* p-Tolualdehyde => Toluate. p-Tolualdehyde + NADP+ + H2O <=> Toluate + NADPH + H+ (R05289, EC 1.2.1.28). Catalysed by benzaldehyde dehydrogenase (NAD): G7047_21875.
* 2-Methylbenzaldehyde => o-Toluate. 2-Methylbenzaldehyde + NADP+ + H2O <=> o-Toluate + NADPH + H+ (R05663, EC 1.2.1.28). Catalysed by benzaldehyde dehydrogenase (NAD): G7047_21875.
* 3-Methylbenzaldehyde => m-Methylbenzoate. 3-Methylbenzaldehyde + NADP+ + H2O <=> m-Methylbenzoate + NADPH + H+ (R05664, EC 1.2.1.28). Catalysed by benzaldehyde dehydrogenase (NAD): G7047_21875.
* Toluene => Benzyl alcohol. Benzyl alcohol + 2 Oxidized ferredoxin + H2O <=> Toluene + Oxygen + 2 Reduced ferredoxin + 2 H+ (R02550, EC 1.14.15.26, 1.14.13.-). Catalysed by toluene monooxygenase electron transfer component: G7047_13310.
* Benzaldehyde => Benzoate. Benzaldehyde + NAD+ + H2O <=> Benzoate + NADH + H+ (R01419, EC 1.2.1.28). Catalysed by benzaldehyde dehydrogenase (NAD): G7047_21875.
* 2-Hydroxycyclohexane-1-carbonyl-CoA => 2-Oxocyclohexane-1-carbonyl-CoA. 2-Hydroxycyclohexane-1-carbonyl-CoA + NAD+ <=> 2-Oxocyclohexane-1-carbonyl-CoA + NADH + H+ (R05582, EC 1.1.1.-). Catalysed by 2-hydroxycyclohexanecarboxyl-CoA dehydrogenase: badH (G7047_24820).
* 2-Oxocyclohexane-1-carbonyl-CoA => Pimeloyl-CoA. 2-Oxocyclohexane-1-carbonyl-CoA + H2O <=> Pimeloyl-CoA (R05592, EC 3.1.2.-). Catalysed by 2-ketocyclohexanecarboxyl-CoA hydrolase: badI (G7047_24815).
* Succinate + 2-Hydroxy-2,4-pentadienoate => 2-Hydroxy-6-oxonona-2,4-diene-1,9-dioate. 2-Hydroxy-2,4-pentadienoate + Succinate <=> 2-Hydroxy-6-oxonona-2,4-diene-1,9-dioate + H2O (R02603, EC 3.7.1.14). Catalysed by 2-hydroxy-6-oxonona-2,4-dienedioate hydrolase: G7047_03370, G7047_06675.
* 4-Methylcatechol => 3-Methyl-cis,cis-hexadienedioate. 4-Methylcatechol + Oxygen <=> 3-Methyl-cis,cis-hexadienedioate (R05299, EC 1.13.11.1). Catalysed by catechol 1,2-dioxygenase: catA.
* 3-Methyl-cis,cis-hexadienedioate <=> 3-Methylmuconolactone (R09229, EC 5.5.1.1). Catalysed by muconate cycloisomerase: G7047_12845, G7047_24370.
* Toluate => cis-1,2-Dihydroxy-4-methylcyclohexa-3,5-diene-1-carboxylate. Toluate + Oxygen + NADPH + H+ <=> cis-1,2-Dihydroxy-4-methylcyclohexa-3,5-diene-1-carboxylate + NADP+ (R05291, EC 1.14.12.-). Catalysed by benzoate/toluate 1,2-dioxygenase subunit alpha: G7047_12835; benzoate/toluate 1,2-dioxygenase subunit beta: benB; benzoate/toluate 1,2-dioxygenase reductase component: G7047_12825.
* cis-1,2-Dihydroxy-4-methylcyclohexa-3,5-diene-1-carboxylate => 4-Methylcatechol. cis-1,2-Dihydroxy-4-methylcyclohexa-3,5-diene-1-carboxylate + NADP+ <=> 4-Methylcatechol + CO2 + NADPH + H+ (R05293, EC 1.3.1.67). Catalysed by dihydroxycyclohexadiene carboxylate dehydrogenase: G7047_12820.
* 3-Carboxy-cis,cis-muconate => 2-Carboxy-2,5-dihydro-5-oxofuran-2-acetate. 2-Carboxy-2,5-dihydro-5-oxofuran-2-acetate <=> 3-Carboxy-cis,cis-muconate (R03307, EC 5.5.1.2). Catalysed by 3-carboxy-cis,cis-muconate cycloisomerase: G7047_29140.
* 2-Carboxy-2,5-dihydro-5-oxofuran-2-acetate => 2-Oxo-2,3-dihydrofuran-5-acetate. 2-Carboxy-2,5-dihydro-5-oxofuran-2-acetate <=> 2-Oxo-2,3-dihydrofuran-5-acetate + CO2 (R03470, EC 4.1.1.44). Catalysed by 4-carboxymuconolactone decarboxylase: G7047_08635, G7047_29145.
* 4-Hydroxybenzoate => 3,4-Dihydroxybenzoate. 4-Hydroxybenzoate + Oxygen + NADPH + H+ <=> 3,4-Dihydroxybenzoate + NADP+ + H2O (R01298, EC 1.14.13.2). Catalysed by p-hydroxybenzoate 3-monooxygenase: pobA (G7047_27860).
* Benzoate => (1R,6S)-1,6-Dihydroxycyclohexa-2,4-diene-1-carboxylate. Benzoate + NADPH + H+ + Oxygen <=> (1R,6S)-1,6-Dihydroxycyclohexa-2,4-diene-1-carboxylate + NADP+ (R05622, EC 1.14.12.10). Catalysed by benzoate/toluate 1,2-dioxygenase subunit alpha: G7047_12835; benzoate/toluate 1,2-dioxygenase subunit beta: benB; benzoate/toluate 1,2-dioxygenase reductase component: G7047_12825.
* 2,3-Dihydroxytoluene => 2-Hydroxy-6-keto-2,4-heptadienoate. 2,3-Dihydroxytoluene + Oxygen <=> 2-Hydroxy-6-keto-2,4-heptadienoate (R04089, EC 1.13.11.2). Catalysed by catechol 2,3-dioxygenase: G7047_01695.
* Toluene => o-Cresol. Toluene + Oxygen + NADH + H+ <=> o-Cresol + NAD+ + H2O (R03560, EC 1.14.13.243). Catalysed by phenol/toluene 2-monooxygenase (NADH) P3/A3: G7047_01715; phenol/toluene 2-monooxygenase (NADH) P1/A1: G7047_01725; phenol/toluene 2-monooxygenase (NADH) P2/A2: G7047_01720; phenol/toluene 2-monooxygenase (NADH) P4/A4: G7047_01710; phenol/toluene 2-monooxygenase (NADH) P5/A5: G7047_01705; phenol/toluene 2-monooxygenase (NADH) P0/A0: G7047_01730.
* o-Cresol => 2,3-Dihydroxytoluene. o-Cresol + Oxygen + NADH + H+ <=> 2,3-Dihydroxytoluene + NAD+ + H2O (R03608, EC 1.14.13.243). Catalysed by phenol/toluene 2-monooxygenase (NADH) P3/A3: G7047_01715; phenol/toluene 2-monooxygenase (NADH) P1/A1: G7047_01725; phenol/toluene 2-monooxygenase (NADH) P2/A2: G7047_01720; phenol/toluene 2-monooxygenase (NADH) P4/A4: G7047_01710; phenol/toluene 2-monooxygenase (NADH) P5/A5: G7047_01705; phenol/toluene 2-monooxygenase (NADH) P0/A0: G7047_01730.
* Toluene => 3-Cresol. Toluene + Oxygen + NADPH + H+ <=> 3-Cresol + NADP+ + H2O (R03562, EC 1.14.13.-). Catalysed by toluene monooxygenase electron transfer component: G7047_13310.
* 3-Hydroxybenzaldehyde => 3-Hydroxybenzoate. 3-Hydroxybenzaldehyde + NAD+ + H2O <=> 3-Hydroxybenzoate + NADH + H+ (R07667, EC 1.2.1.28). Catalysed by benzaldehyde dehydrogenase (NAD): G7047_21875.
* Toluene => 4-Cresol. Toluene + NADH + H+ + Oxygen <=> 4-Cresol + NAD+ + H2O (R05666, EC 1.14.13.236). Catalysed by toluene monooxygenase electron transfer component: G7047_13310.
* 2-Hydroxy-5-carboxymethylmuconate semialdehyde => 5-Carboxymethyl-2-hydroxymuconate. 2-Hydroxy-5-carboxymethylmuconate semialdehyde + NADP+ + H2O <=> 5-Carboxymethyl-2-hydroxymuconate + NADPH + H+ (R04419, EC 1.1.1.312). Catalysed by 2-hydroxy-4-carboxymuconate semialdehyde hemiacetal dehydrogenase: G7047_27845.
* Phenol => 4-Hydroxybenzoate. 4-Hydroxybenzoate <=> Phenol + CO2 (R01238, EC 4.1.1.61). Catalysed by flavin prenyltransferase: G7047_01410.
* epsilon-Caprolactone => 6-Hydroxyhexanoic acid. epsilon-Caprolactone + H2O <=> 6-Hydroxyhexanoic acid (R03751, EC 3.1.1.17). Catalysed by gluconolactonase: G7047_08645, G7047_08680, G7047_26205.
* 4-Hydroxyphenylacetate => 3,4-Dihydroxyphenylacetate. 4-Hydroxyphenylacetate + Oxygen + NADH + H+ <=> 3,4-Dihydroxyphenylacetate + NAD+ + H2O (R02698, EC 1.14.14.9). Catalysed by 4-hydroxyphenylacetate 3-monooxygenase: G7047_27660.
* 3,4-Dihydroxy-9,10-secoandrosta-1,3,5(10)-triene-9,17-dione => 3-Hydroxy-5,9,17-trioxo-4,5:9,10-disecoandrosta-1(10),2-dien-4-oate. 3,4-Dihydroxy-9,10-secoandrosta-1,3,5(10)-triene-9,17-dione + Oxygen <=> 3-Hydroxy-5,9,17-trioxo-4,5:9,10-disecoandrosta-1(10),2-dien-4-oate (R04597, EC 1.13.11.25). Catalysed by 3,4-dihydroxy-9,10-secoandrosta-1,3,5(10)-triene-9,17-dione 4,5-dioxygenase: G7047_10915.
* 3-Hydroxy-5,9,17-trioxo-4,5:9,10-disecoandrosta-1(10),2-dien-4-oate => 3-[(3aS,4S,7aS)-7a-Methyl-1,5-dioxo-octahydro-1H-inden-4-yl]propanoate. 3-Hydroxy-5,9,17-trioxo-4,5:9,10-disecoandrosta-1(10),2-dien-4-oate + H2O <=> 3-[(3aS,4S,7aS)-7a-Methyl-1,5-dioxo-octahydro-1H-inden-4-yl]propanoate + (2Z,4Z)-2-Hydroxyhexa-2,4-dienoate (R09883, EC 3.7.1.17). Catalysed by 4,5:9,10-diseco-3-hydroxy-5,9,17-trioxoandrosta-1(10),2-diene-4-oate hydrolase: G7047_09710.
* 3-Vinylcatechol => 2-Hydroxy-6-oxoocta-2,4,7-trienoate. 3-Vinylcatechol + Oxygen <=> 2-Hydroxy-6-oxoocta-2,4,7-trienoate (R05404, EC 1.13.11.2). Catalysed by catechol 2,3-dioxygenase: G7047_01695.
* 2-Hydroxy-6-oxoocta-2,4,7-trienoate => Acrylic acid + 2-Hydroxy-2,4-pentadienoate. 2-Hydroxy-6-oxoocta-2,4,7-trienoate + H2O <=> 2-Hydroxy-2,4-pentadienoate + Acrylic acid (R05362, EC 3.7.1.9). Catalysed by 2-hydroxymuconate-semialdehyde hydrolase: G7047_01675.
* Ethylbenzene => cis-1,2-Dihydro-3-ethylcatechol. Ethylbenzene + Oxygen + NADH + H+ <=> cis-1,2-Dihydro-3-ethylcatechol + NAD+ (R05440, EC 1.14.12.-). Catalysed by ethylbenzene dioxygenase ferredoxin component: G7047_13315.
* 2-Chloromaleylacetate => 2-Maleylacetate. 2-Chloromaleylacetate + NADH <=> 2-Maleylacetate + NAD+ + Cl- (R05355, EC 1.3.1.32). Catalysed by maleylacetate reductase: G7047_09835, G7047_13085.
* Phenanthrene-3,4-diol => 2-Hydroxy-2H-benzo[h]chromene-2-carboxylate. Phenanthrene-3,4-diol + Oxygen <=> 2-Hydroxy-2H-benzo[h]chromene-2-carboxylate (R05650, EC 1.13.11.-). Catalysed by extradiol dioxygenase: G7047_06680.
* 3-(3-Hydroxyphenyl)propanoic acid => 3-(2,3-Dihydroxyphenyl)propanoate. 3-(3-Hydroxyphenyl)propanoic acid + Oxygen + NADH + H+ <=> 3-(2,3-Dihydroxyphenyl)propanoate + H2O + NAD+ (R06786, EC 1.14.13.127). Catalysed by 3-(3-hydroxy-phenyl)propionate hydroxylase: G7047_03390, G7047_05500, G7047_05520, G7047_05535, G7047_06070, G7047_10645.
* 3-(2,3-Dihydroxyphenyl)propanoate => 2-Hydroxy-6-oxonona-2,4-diene-1,9-dioate. 3-(2,3-Dihydroxyphenyl)propanoate + Oxygen <=> 2-Hydroxy-6-oxonona-2,4-diene-1,9-dioate (R04376, EC 1.13.11.16). Catalysed by 2,3-dihydroxyphenylpropionate 1,2-dioxygenase: G7047_03385.
* Phenylpropanoate => cis-3-(Carboxy-ethyl)-3,5-cyclo-hexadiene-1,2-diol. Phenylpropanoate + Oxygen + NADH + H+ <=> cis-3-(Carboxy-ethyl)-3,5-cyclo-hexadiene-1,2-diol + NAD+ (R06782, EC 1.14.12.19). Catalysed by 3-phenylpropionate/trans-cinnamate dioxygenase ferredoxin reductase component: G7047_02080; 3-phenylpropionate/trans-cinnamate dioxygenase subunit alpha: G7047_02060; 3-phenylpropionate/trans-cinnamate dioxygenase subunit beta: G7047_02065; 3-phenylpropionate/trans-cinnamate dioxygenase ferredoxin component: G7047_02070, G7047_07045.
* cis-3-(Carboxy-ethyl)-3,5-cyclo-hexadiene-1,2-diol => 3-(2,3-Dihydroxyphenyl)propanoate. cis-3-(Carboxy-ethyl)-3,5-cyclo-hexadiene-1,2-diol + NAD+ <=> 3-(2,3-Dihydroxyphenyl)propanoate + NADH + H+ (R06784, EC 1.3.1.87). Catalysed by 2,3-dihydroxy-2,3-dihydrophenylpropionate dehydrogenase: hcaB.
* 1-Hydroxymethylnaphthalene => 1-Naphthaldehyde. 1-Hydroxymethylnaphthalene + NAD+ <=> 1-Naphthaldehyde + NADH + H+ (R06917, EC 1.1.1.1). Catalysed by S-(hydroxymethyl)glutathione dehydrogenase / alcohol dehydrogenase: G7047_03955, G7047_29490; alcohol dehydrogenase, propanol-preferring: adhP (G7047_04505).
* (2-Naphthyl)methanol => 2-Naphthaldehyde. (2-Naphthyl)methanol + NAD+ <=> 2-Naphthaldehyde + NADH + H+ (R06927, EC 1.1.1.1). Catalysed by S-(hydroxymethyl)glutathione dehydrogenase / alcohol dehydrogenase: G7047_03955, G7047_29490; alcohol dehydrogenase, propanol-preferring: adhP.
* 2-Bromomaleylacetate => 2-Maleylacetate. 2-Bromomaleylacetate + NADH + H+ <=> 2-Maleylacetate + NAD+ + Bromide (R07781, EC 1.3.1.32). Catalysed by maleylacetate reductase: G7047_09835, G7047_13085.
* 2-Fluorobenzoate => 6-Fluorocyclohexadiene-cis,cis-1,2-diol-1-carboxylate. 2-Fluorobenzoate + NADH + H+ + Oxygen <=> 6-Fluorocyclohexadiene-cis,cis-1,2-diol-1-carboxylate + NAD+ (R08101, EC 1.14.12.10). Catalysed by benzoate/toluate 1,2-dioxygenase subunit alpha: G7047_12835; benzoate/toluate 1,2-dioxygenase subunit beta: benB; benzoate/toluate 1,2-dioxygenase reductase component: G7047_12825.
* 3-Fluorobenzoate => 5-Fluorocyclohexadiene-cis,cis-1,2-diol-1-carboxylate. 3-Fluorobenzoate + NADH + H+ + Oxygen <=> 5-Fluorocyclohexadiene-cis,cis-1,2-diol-1-carboxylate + NAD+ (R08109, EC 1.14.12.10). Catalysed by benzoate/toluate 1,2-dioxygenase subunit alpha: G7047_12835; benzoate/toluate 1,2-dioxygenase subunit beta: benB; benzoate/toluate 1,2-dioxygenase reductase component: G7047_12825.
* 5-Fluorocyclohexadiene-cis,cis-1,2-diol-1-carboxylate => 4-Fluorocatechol. 5-Fluorocyclohexadiene-cis,cis-1,2-diol-1-carboxylate + NAD+ <=> 4-Fluorocatechol + NADH + CO2 + H+ (R08112, EC 1.3.1.25). Catalysed by dihydroxycyclohexadiene carboxylate dehydrogenase: G7047_12820.
* 4-Fluorobenzoate => 4-Fluorocyclohexadiene-cis,cis-1,2-diol-1-carboxylate. 4-Fluorobenzoate + NADH + H+ + Oxygen <=> 4-Fluorocyclohexadiene-cis,cis-1,2-diol-1-carboxylate + NAD+ (R08110, EC 1.14.12.10). Catalysed by benzoate/toluate 1,2-dioxygenase subunit alpha: G7047_12835; benzoate/toluate 1,2-dioxygenase subunit beta: benB; benzoate/toluate 1,2-dioxygenase reductase component: G7047_12825.
* 4-Fluorocyclohexadiene-cis,cis-1,2-diol-1-carboxylate => 4-Fluorocatechol. 4-Fluorocyclohexadiene-cis,cis-1,2-diol-1-carboxylate + NAD+ <=> 4-Fluorocatechol + NADH + CO2 + H+ (R08113, EC 1.3.1.25). Catalysed by dihydroxycyclohexadiene carboxylate dehydrogenase: G7047_12820.

The pathway described above: Degradation of aromatic compounds - Diaphorobacter sp. HDW4A
KEGG pathway dih01220
Class: Pathway map

## Modules complete in this genome
* Trans-cinnamate degradation, trans-cinnamate => acetyl-CoA (M00545)
* Benzene degradation, benzene => catechol (M00548)
* Benzoate degradation, benzoate => catechol / methylbenzoate => methylcatechol (M00551)
* Catechol ortho-cleavage, catechol => 3-oxoadipate (M00568)
* Catechol meta-cleavage, catechol => acetyl-CoA / 4-methylcatechol => propanoyl-CoA (M00569)
